# Tryptophan metabolism - Bacillus amyloliquefaciens TA208
KEGG pathway baz00380
Organism: Bacillus amyloliquefaciens TA208 (Prokaryotes > Bacteria > Bacilli > Bacillus)
The steps and any description are KEGG's general ones. This genome's genes are matched to them by orthology.
Class: Metabolism > Amino acid metabolism

Reactions
* 3-Hydroxyanthranilate => Cinnavalininate. 2 3-Hydroxyanthranilate + 4 Oxygen <=> Cinnavalininate + 2 Superoxide + 2 Hydrogen peroxide + 2 H+ (R02670, EC 1.11.1.6). Catalysed by catalase: katE (BAMTA208_19730), katX (BAMTA208_19600), katA (BAMTA208_04090).
* Indole-3-acetaldehyde => Indole-3-acetate. Indole-3-acetaldehyde + NAD+ + H2O <=> Indole-3-acetate + NADH + H+ (R02678, EC 1.2.1.3). Catalysed by aldehyde dehydrogenase (NAD+): dhaS (BAMTA208_07510), aldX (BAMTA208_20080).
* 2-Oxoadipate => Glutaryl-CoA. 2-Oxoadipate + CoA + NAD+ <=> Glutaryl-CoA + CO2 + NADH + H+ (R01933, EC 1.2.1.-). Catalysed by dihydrolipoyl dehydrogenase: acoL (BAMTA208_03760), lpdV (BAMTA208_12335), pdhD (BAMTA208_09840); 2-oxoglutarate dehydrogenase E2 component (dihydrolipoamide succinyltransferase): odhB (BAMTA208_07480).
* Acetoacetyl-CoA => Acetyl-CoA. 2 Acetyl-CoA <=> CoA + Acetoacetyl-CoA (R00238, EC 2.3.1.9). Catalysed by acetyl-CoA C-acetyltransferase: yhfS (BAMTA208_04850), mmgA (BAMTA208_12390).
* 5-Hydroxyindoleacetaldehyde => 5-Hydroxyindoleacetate. 5-Hydroxyindoleacetaldehyde + NAD+ + H2O <=> 5-Hydroxyindoleacetate + H+ + NADH (R04903, EC 1.2.1.3). Catalysed by aldehyde dehydrogenase (NAD+): dhaS, aldX.
* Melatonin => 6-Hydroxymelatonin. Melatonin + [Reduced NADPH---hemoprotein reductase] + Oxygen <=> 6-Hydroxymelatonin + [Oxidized NADPH---hemoprotein reductase] + H2O (R03629, EC 1.14.14.1). Catalysed by cytochrome P450 / NADPH-cytochrome P450 reductase: yetO (BAMTA208_03280), cypB (BAMTA208_13325).
